NAD Metabolism in an organism or community that the file does not name
Subsystem of 1114 (emmaatlls/git_repository_emma), a genome-scale metabolic model of an organism or community that the file does not name. It holds 3 reactions and 2 genes.
The model file names no subsystems; reactions are grouped by the subsystem or pathway that their identifiers have in BiGG, VMH, KEGG or MetaCyc, so a group may be only a fragment of its pathway.

1. Nicotinamide ribonucleotide phosphohydrolase (NMNHYD), EC 3.1.3.-, 3.1.3.5
   H2O + NMN => Phosphate + N Ribosylnicotinamide  (cytosol)
   Genes: OCMEHE_00872
   Rhea 30815, 30816; KEGG R02323; MetaNetX MNXR101970

2. Purine nucleoside phosphorylase (PNP), EC 2.4.2.1
   Phosphate + N Ribosylnicotinamide <=> H+ + Nicotinamide + Alpha-D-Ribose 1-phosphate  (cytosol)
   Genes: OCMEHE_01946
   KEGG R02294; MetaNetX MNXR103048

3. 5'-nucleotidase (NT5C), EC 3.1.3.-, 3.1.3.5
   H2O + Nicotinate D-ribonucleotide => Nicotinate D-ribonucleoside + Phosphate  (cytosol)
   Genes: OCMEHE_00872
   Rhea 30935, 30936; KEGG R03346; MetaNetX MNXR102027